P1_G3 (Mvgnu/glyclact): Alternate Carbon and Nitrogen source, Nucleotide Metabolism
Organism: an organism or community that the file does not name
4 reactions and 3 genes.
The model file names no subsystems; reactions are grouped by the subsystem or pathway that their identifiers have in BiGG, VMH, KEGG or MetaCyc, so a group may be only a fragment of its pathway.

1. Beta ureidopropionase
   3-Ureidoisobutyrate + H2O + 2 H+ → L-3-Amino-isobutanoate + CO2 + Ammonium  (cytosol)
   Genes: IHANNKHC_03542

2. Urate oxidase, EC 1.7.3.3
   H2O + O2 + Urate → 5-Hydroxyisourate + Hydrogen peroxide + H+  (cytosol)
   Genes: IHANNKHC_02838

3. Hydroxyisourate hydrolase, EC 3.5.2.17
   5-Hydroxyisourate + H2O ⇌ 5-Hydroxy-2-oxo-4-ureido-2,5-dihydro-1H-imidazole-5-carboxylate  (cytosol)
   Genes: IHANNKHC_02995

4. 5-Hydroxy-2-oxo-4-ureido-2,5-dihydro-1H-imidazole-5-carboxylate decarboxylase, spontaneous
   5-Hydroxy-2-oxo-4-ureido-2,5-dihydro-1H-imidazole-5-carboxylate + H+ → Allantoin + CO2  (cytosol)